Chlorocyclohexane and chlorobenzene degradation in an organism or community that the file does not name
Subsystem of 435590.9.PATRIC.KEGGprot.bhi (csbl/cdifficile_diet_interactions), a genome-scale metabolic model of an organism or community that the file does not name. It holds 9 reactions and 4 genes.
The model file names no subsystems; reactions are grouped by the subsystem or pathway that their identifiers have in BiGG, VMH, KEGG or MetaCyc, so a group may be only a fragment of its pathway.
Identifiers like lgl:AO203_08880 are KEGG genes, often of other species, which seem to stand in for this genome's matching genes.

- trans-4-Carboxymethylenebut-2-en-4-olide + H2O ⇌ Maleylacetate + H+ in the cytosol. 4-carboxymethylenebut-2-en-4-olide lactonohydrolase (EC 3.1.1.45), encoded by lgl:AO203_08880 or thc:TCCBUS3UF1_17280 or nod:FOH10_14140.
- 4-Carboxymethylenebut-2-en-4-olide + H2O ⇌ H+ + Maleylacetate in the cytosol. 4-Carboxymethylenebut-2-en-4-olide lactonohydrolase (EC 3.1.1.45), encoded by lgl:AO203_08880 or thc:TCCBUS3UF1_17280 or nod:FOH10_14140.
- 2,5-Dichloro-carboxymethylenebut-2-en-4-olide + H2O → 2,5-Dichloro-4-oxohex-2-enedioate + H+ in the cytosol. 4-carboxymethylenebut-2-en-4-olide lactonohydrolase (EC 3.1.1.45), encoded by lgl:AO203_08880 or thc:TCCBUS3UF1_17280 or nod:FOH10_14140.
- 2,3,5-Trichlorodienelactone + H2O → 2,3,5-Trichloromaleylacetate + H+ in the cytosol. 2,3,5-trichlorodienelactone lactonohydrolase (EC 3.1.1.45), encoded by lgl:AO203_08880 or thc:TCCBUS3UF1_17280 or nod:FOH10_14140.
- Protoanemonin + H2O ⇌ cis-Acetylacrylate + H+ in the cytosol. Protoanemonin lactonohydrolase (EC 3.1.1.45), encoded by lgl:AO203_08880 or thc:TCCBUS3UF1_17280 or nod:FOH10_14140.
- 1,3,4,6-Tetrachloro-1,4-cyclohexadiene + H2O ⇌ H+ + Cl- + 2,4,5-Trichloro-2,5-cyclohexadiene-1-ol in the cytosol. 1,3,4,6-Tetrachloro-1,4-cyclohexadiene chlorohydrolase (EC 3.8.1.5), encoded by dia:Dtpsy_1592.
- 2,4,5-Trichloro-2,5-cyclohexadiene-1-ol + H2O ⇌ Cl- + 2,5-Dichloro-2,5-cyclohexadiene-1,4-diol + H+ in the cytosol. LINB2-RXN (EC 3.8.1.5), encoded by dia:Dtpsy_1592.
- beta-BHC + H2O ⇌ beta-2,3,4,5,6-Pentachlorocyclohexanol + H+ + Cl- in the cytosol. beta-hexachlorocyclohexane halidohydrolase (EC 3.8.1.5), encoded by dia:Dtpsy_1592.
- H2O + beta-2,3,4,5,6-Pentachlorocyclohexanol ⇌ beta-2,3,5,6-Tetrachloro-1,4-cyclohexanediol + H+ + Cl- in the cytosol. beta-2,3,4,5,6-Pentachlorocyclohexanol halidohydrolase (EC 3.8.1.5), encoded by dia:Dtpsy_1592.